One subsystem of Path2Models BMID000000142390, a genome-scale metabolic model of Escherichia coli str. K-12 substr. MDS42: 24 reactions and 14 genes.
The model assigns no subsystems; reactions are grouped by the KEGG pathway of their KEGG reaction, so a group may be only a fragment of its pathway. Arrows are two-way because the pipeline did not curate directions.

1. 5,10-Methylenetetrahydrofolate:dUMP C-methyltransferase, EC 2.1.1.45
   (6R)-5,10-methylenetetrahydrofolate + dUMP <=> dTMP + dihydrofolate(2-)  (intracellular)
   Genes: ECMDS42_2333

2. 5,6,7,8-tetrahydrofolate:NAD+ oxidoreductase, EC 1.5.1.3
   H(+) + NADH(2-) + dihydrofolate(2-) <=> (6S)-5,6,7,8-tetrahydrofolate + NAD(+)  (intracellular)
   Genes: ECMDS42_0041 or ECMDS42_1276

3. dihydrofolate:NAD+ oxidoreductase, EC 1.5.1.3
   H(+) + NADH(2-) + folate <=> dihydrofolate(2-) + NAD(+)  (intracellular)
   Genes: ECMDS42_0041

4. 5,6,7,8-tetrahydrofolate:NADP+ oxidoreductase, EC 1.5.1.3
   H(+) + dihydrofolate(2-) + NADPH <=> NADP(+) + (6S)-5,6,7,8-tetrahydrofolate  (intracellular)
   Genes: ECMDS42_0041 or ECMDS42_1276

5. dihydrofolate:NADP+ oxidoreductase, EC 1.5.1.3
   H(+) + NADPH + folate <=> dihydrofolate(2-) + NADP(+)  (intracellular)
   Genes: ECMDS42_0041

6. 5-methyltetrahydrofolate:NADP+ oxidoreductase, EC 1.5.1.20, 1.7.99.5
   H(+) + (6R)-5,10-methylenetetrahydrofolate + NADPH <=> 5-methyltetrahydrofolate(2-) + NADP(+)  (intracellular)
   Genes: ECMDS42_3379

7. 5-Methyltetrahydrofolate:L-homocysteine S-methyltransferase, EC 2.1.1.13, 2.1.1.14
   L-methionine zwitterion + (6S)-5,6,7,8-tetrahydrofolate <=> homocysteine zwitterion + 5-methyltetrahydrofolate(2-)  (intracellular)
   Genes: ECMDS42_3457 or ECMDS42_3269

8. 5-methyltetrahydrofolate:NAD+ oxidoreductase, EC 1.5.1.20
   H(+) + NADH(2-) + (6R)-5,10-methylenetetrahydrofolate <=> 5-methyltetrahydrofolate(2-) + NAD(+)  (intracellular)
   Genes: ECMDS42_3379

9. 5-methyltetrahydrofolate:ferredoxin oxidoreductase, EC 1.5.7.1
   2 H(+) + 2 reduced ferredoxin + (6R)-5,10-methylenetetrahydrofolate <=> 2 oxidized ferredoxin + 5-methyltetrahydrofolate(2-)  (intracellular)
   Genes: ECMDS42_3379

10. 5,6,7,8-tetrahydrofolate:NAD+ oxidoreductase, EC 1.5.1.3
   2 H(+) + 2 NADH(2-) + folate <=> (6S)-5,6,7,8-tetrahydrofolate + 2 NAD(+)  (intracellular)
   Genes: ECMDS42_0041

11. 5,10-methylenetetrahydrofolate:NAD+ oxidoreductase, EC 1.5.1.15, 1.5.1.5
   (6R)-5,10-methylenetetrahydrofolate + NAD(+) <=> NADH(2-) + (6R)-5,10-methenyltetrahydrofolate  (intracellular)
   Genes: ECMDS42_0424

12. R04326, EC 2.1.2.2
   H2O + N(1)-(5-phospho-D-ribosyl)glycinamide(1-) + (6R)-5,10-methenyltetrahydrofolate <=> 2 H(+) + N(2)-formyl-N(1)-(5-phospho-D-ribosyl)glycinamide(2-) + (6S)-5,6,7,8-tetrahydrofolate  (intracellular)
   Genes: ECMDS42_1526 or ECMDS42_2043

13. 10-Formyltetrahydrofolate:5'-phosphoribosylglycinamide formyltransferase, EC 2.1.2.2
   H(+) + N(2)-formyl-N(1)-(5-phospho-D-ribosyl)glycinamide(2-) + (6S)-5,6,7,8-tetrahydrofolate <=> 10-formyltetrahydrofolate(2-) + N(1)-(5-phospho-D-ribosyl)glycinamide(1-)  (intracellular)
   Genes: ECMDS42_1526 or ECMDS42_2043 or ECMDS42_3444

14. 10-Formyltetrahydrofolate:5'-phosphoribosyl-5-amino-4-imidazolecarboxamide formyltransferase, EC 2.1.2.3
   10-formyltetrahydrofolate(2-) + 5-amino-1-(5-phospho-D-ribosyl)imidazole-4-carboxamide(2-) <=> 5-formamido-1-(5-phospho-D-ribosyl)imidazole-4-carboxamide(2-) + (6S)-5,6,7,8-tetrahydrofolate  (intracellular)
   Genes: ECMDS42_3444 or ECMDS42_1526 or ECMDS42_2043

15. 5,10-Methylenetetrahydrofolate:glycine hydroxymethyltransferase, EC 2.1.2.1
   (6R)-5,10-methylenetetrahydrofolate + H2O + glycine <=> L-serine + (6S)-5,6,7,8-tetrahydrofolate  (intracellular)
   Genes: ECMDS42_2095 or ECMDS42_2404

16. S-aminomethyldihydrolipoylprotein:(6S)-tetrahydrofolate aminomethyltransferase (ammonia-forming), EC 2.1.2.10
   NH4(+) + dihydrolipoylprotein + (6R)-5,10-methylenetetrahydrofolate <=> (6S)-5,6,7,8-tetrahydrofolate + S(8)-aminomethyldihydrolipoylprotein  (intracellular)
   Genes: ECMDS42_2404 or ECMDS42_2095

17. 10-Formyltetrahydrofolate amidohydrolase, EC 3.5.1.10
   H2O + 10-formyltetrahydrofolate(2-) <=> H(+) + formate + (6S)-5,6,7,8-tetrahydrofolate  (intracellular)
   Genes: ECMDS42_1026

18. Formate:tetrahydrofolate ligase (ADP-forming), EC 3.5.4.9, 6.3.4.3
   ATP + formate + (6S)-5,6,7,8-tetrahydrofolate <=> 10-formyltetrahydrofolate(2-) + ADP + phosphate  (intracellular)
   Genes: ECMDS42_1526 or ECMDS42_2043 or ECMDS42_3444

19. 5,10-Methenyltetrahydrofolate 5-hydrolase (decyclizing), EC 3.5.4.9, 6.3.4.3
   H2O + (6R)-5,10-methenyltetrahydrofolate <=> H(+) + 10-formyltetrahydrofolate(2-)  (intracellular)
   Genes: ECMDS42_0424

20. 10-Formyltetrahydrofolate:L-methionyl-tRNA N-formyltransferase, EC 2.1.2.9
   (6S)-5,6,7,8-tetrahydrofolate + N-formylmethionyl-tRNA(fMet) <=> 10-formyltetrahydrofolate(2-) + Met-tRNA(Met)  (intracellular)
   Genes: ECMDS42_2749

21. 5,6,7,8-tetrahydrofolate:NADP+ oxidoreductase, EC 1.5.1.3
   2 H(+) + 2 NADPH + folate <=> 2 NADP(+) + (6S)-5,6,7,8-tetrahydrofolate  (intracellular)
   Genes: ECMDS42_0041

22. 5,10-methylenetetrahydrofolate:NADP+ oxidoreductase, EC 1.5.1.5
   (6R)-5,10-methylenetetrahydrofolate + NADP(+) <=> (6R)-5,10-methenyltetrahydrofolate + NADPH  (intracellular)
   Genes: ECMDS42_0424

23. S-Aminomethyldihydrolipoylprotein:(6S)-tetrahydrofolate aminomethyltransferase (ammonia-forming), EC 2.1.2.10
   H2O + (6R)-5,10-methenyltetrahydrofolate <=> H(+) + 5-Formyltetrahydrofolate  (intracellular)
   Genes: ECMDS42_2404

24. 5,10-Methylenetetrahydrofolate:D-alanine 2-hydroxymethyltransferase, EC 2.1.2.7
   D-alanine zwitterion + (6R)-5,10-methylenetetrahydrofolate + H2O <=> 2-methylserine zwitterion + (6S)-5,6,7,8-tetrahydrofolate  (intracellular)
   Genes: ECMDS42_2095 or ECMDS42_2404

Subsystem: One carbon pool by folate